# Phosphotransferase system (PTS) - Bordetella parapertussis Bpp5
KEGG pathway bpar02060
Organism: Bordetella parapertussis Bpp5 (Prokaryotes > Bacteria > Betaproteobacteria > Bordetella)
Derived from the reference map by orthology, which does not show that the pathway is active here.
Only part of this genome's gene assignments is listed here.
Class: Environmental Information Processing > Membrane transport

[Interactions and regulation (reference wiring, genes placed by orthology)]
ptsI activates ptsH by phosphorylation.
ptsH activates BN117_2033 [manXa] by phosphorylation.
BN117_2033 [manXa] is linked to D-Mannose 6-phosphate (relation type not given).
D-Mannose is linked to BN117_2033 [manXa] (relation type not given).
Nitrogen is linked to rpoP (relation type not given).

[Genes]
ptsH (BN117_2034): phosphocarrier protein HPr [K02784]
BN117_2033: mannose PTS system EIIA component [K02793; EC 2.7.1.191]
rpoP (BN117_4108): nitrogen PTS system EIIA component [K02806; EC 2.7.1.-]
ptsI (BN117_2035): phosphoenolpyruvate-protein phosphotransferase (PTS system enzyme I) [K08483; EC 2.7.3.9]
